bg11-EX_photon_e:127.48-control_30Context_Model (extrevaro/e-merlin): Glycolysis / Gluconeogenesis
Organism: an organism or community that the file does not name
24 reactions and 33 genes.
The model file names no subsystems; reactions are grouped by the subsystem or pathway that their identifiers have in BiGG, VMH, KEGG or MetaCyc, so a group may be only a fragment of its pathway.

1. Alcohol dehydrogenase (ethanol, NADP), EC 1.1.1.1, 1.1.1.184, 1.1.1.2
   NADP+ + Ethanol ⇌ H+ + NADPH + Acetaldehyde  (cytosol)
   Genes: SGL_RS11340

2. Enolase, EC 4.2.1.11
   D-Glycerate 2-phosphate ⇌ H2O + Phosphoenolpyruvate  (cytosol)
   Genes: SGL_RS17675

3. Pyruvate kinase, EC 2.7.1.40
   ADP C10H12N5O10P2 + H+ + Phosphoenolpyruvate → ATP C10H12N5O13P3 + Pyruvate  (cytosol)
   Genes: SGL_RS07035 or SGL_RS15640

4. Pyruvate-ferredoxin oxidoreductase, EC 1.2.7.1, 1.2.7.11
   CoA + Pyruvate + 2 Oxidized ferredoxin → H+ + CO2 + Acetyl-CoA + 2 Reduced ferredoxin  (cytosol)
   Genes: SGL_RS16420

5. Phosphoenolpyruvate synthase, EC 2.7.9.2
   H2O + ATP C10H12N5O13P3 + Pyruvate → 2 H+ + Phosphate + AMP C10H12N5O7P + Phosphoenolpyruvate  (cytosol)
   Genes: SGL_RS15890

6. Pyruvate dehydrogenase, EC 1.2.1, 1.2.1.51, 1.2.4.1
   NAD+ + CoA + Pyruvate → NADH + CO2 + Acetyl-CoA  (cytosol)
   Genes: SGL_RS02780 or SGL_RS12465 or (SGL_RS06345 and SGL_RS12345)

7. Phosphoglycerate mutase, EC 5.4.2.1, 5.4.2.11, 5.4.2.12
   D-Glycerate 2-phosphate ⇌ 3-Phospho-D-glycerate  (cytosol)
   Genes: SGL_RS02245 or SGL_RS06605 or SGL_RS12450 or SGL_RS14390

8. Phosphoglycerate kinase, EC 2.7.2.3
   ATP C10H12N5O13P3 + 3-Phospho-D-glycerate ⇌ ADP C10H12N5O10P2 + 3-Phospho-D-glyceroyl phosphate  (cytosol)
   Genes: SGL_RS11980

9. Glyceraldehyde-3-phosphate dehydrogenase (NAD(P)+) (phosphorylating), EC 1.2.1.13, 1.2.1.59
   H+ + NADPH + 3-Phospho-D-glyceroyl phosphate → NADP+ + Phosphate + Glyceraldehyde 3-phosphate  (cytosol)
   Genes: SGL_RS17045

10. Fructose-bisphosphate aldolase, EC 4.1.2.13
   D-Fructose 1,6-bisphosphate ⇌ Glyceraldehyde 3-phosphate + Dihydroxyacetone phosphate  (cytosol)
   Genes: SGL_RS11345 or SGL_RS13385

11. Triose-phosphate isomerase, EC 5.3.1.1
   Dihydroxyacetone phosphate ⇌ Glyceraldehyde 3-phosphate  (cytosol)
   Genes: SGL_RS13180

12. Glyceraldehyde-3-phosphate dehydrogenase, EC 1.2.1.12, 1.2.1.59
   NAD+ + Phosphate + Glyceraldehyde 3-phosphate → H+ + NADH + 3-Phospho-D-glyceroyl phosphate  (cytosol)
   Genes: SGL_RS07215

13. Diphosphoglyceromutase, EC 5.4.2.4
   3-Phospho-D-glyceroyl phosphate ⇌ H+ + 2 3 Disphospho D glycerate C3H3O10P2  (cytosol)
   Genes: SGL_RS12450

14. Hexokinase (D-glucose:ATP), EC 2.7.1.1, 2.7.1.2
   ATP C10H12N5O13P3 + D-Glucose → ADP C10H12N5O10P2 + D-Glucose 6-phosphate + H+  (cytosol)
   Genes: SGL_RS12595 or SGL_RS15590

15. Glucose-6-phosphate isomerase, EC 5.3.1.9
   D-Glucose 6-phosphate ⇌ D-Fructose 6-phosphate  (cytosol)
   Genes: SGL_RS10125

16. Phosphofructokinase, EC 2.7.1.11
   ATP C10H12N5O13P3 + D-Fructose 6-phosphate → ADP C10H12N5O10P2 + H+ + D-Fructose 1,6-bisphosphate  (cytosol)
   Genes: SGL_RS03255 or SGL_RS16400

17. Fructose-bisphosphatase, EC 3.1.3.11
   H2O + D-Fructose 1,6-bisphosphate → Phosphate + D-Fructose 6-phosphate  (cytosol)
   Genes: SGL_RS09170 or SGL_RS11420

18. Glucose 6 phosphate isomerase, EC 5.3.1.9
   Beta D glucose 6 phosphate C6H11O9P ⇌ D-Fructose 6-phosphate  (cytosol)
   Genes: SGL_RS10125

19. Glucokinase
   ATP C10H12N5O13P3 + D-Glucose → ADP C10H12N5O10P2 + H+ + Beta D glucose 6 phosphate C6H11O9P  (cytosol)
   Genes: SGL_RS15590

20. Glycogen phosphorylase, EC 2.4.1.1
   Phosphate + Branching glycogen → D-Glucose 1-phosphate  (cytosol)
   Genes: SGL_RS06895 or SGL_RS07100

21. Glucose-1-phosphate adenylyltransferase, EC 2.7.7.27
   ATP C10H12N5O13P3 + H+ + D-Glucose 1-phosphate → Diphosphate + ADPglucose C16H23N5O15P2  (cytosol)
   Genes: SGL_RS18090

22. Glycogen synthase (ADPGlc), EC 2.4.1.21
   ADPglucose C16H23N5O15P2 → ADP C10H12N5O10P2 + H+ + Glycogen C6H10O5  (cytosol)
   Genes: SGL_RS02105 or SGL_RS12525

23. 1,4-alpha-glucan branching enzyme (glycogen -> bglycogen), EC 2.4.1.18
   Glycogen C6H10O5 → Branching glycogen  (cytosol)
   Genes: SGL_RS12820

24. Glycogen phosphorylase
   Phosphate + Glycogen C6H10O5 → D-Glucose 1-phosphate  (cytosol)
   Genes: SGL_RS06895 or SGL_RS07100

Genes: SGL_RS11340, SGL_RS17675, SGL_RS11345, SGL_RS13385, SGL_RS09170, SGL_RS11420, SGL_RS07215, SGL_RS17045, SGL_RS06895, SGL_RS07100, SGL_RS12820, SGL_RS18090, SGL_RS02105, SGL_RS12525, SGL_RS12450, SGL_RS16420, SGL_RS03255, SGL_RS16400, SGL_RS02245, SGL_RS06605, SGL_RS14390, SGL_RS07035, SGL_RS15640, SGL_RS10125, SGL_RS11980, SGL_RS13180, SGL_RS15890, SGL_RS12595, SGL_RS15590, SGL_RS02780, SGL_RS12465, SGL_RS06345, SGL_RS12345